EMBL GEMs Blautia hansenii DSM 20583: Glycolysis / Gluconeogenesis
Organism: Blautia hansenii DSM 20583
19 reactions and 31 genes.
The model file names no subsystems; reactions are grouped by the subsystem or pathway that their identifiers have in BiGG, VMH, KEGG or MetaCyc, so a group may be only a fragment of its pathway.

reaction | equation | compartment | EC | gene rule | PMID
ALCD2y: Alcohol dehydrogenase (ethanol, NADP) | Ethanol + NADP+ <-> Acetaldehyde + H+ + NADPH | cytosol | 1.1.1.1, 1.1.1.184, 1.1.1.2 | CGC63_RS05855 [WP_004222642_1] | -
ENO: Enolase | D-Glycerate 2-phosphate <-> H2O + Phosphoenolpyruvate | cytosol | 4.2.1.11 | eno [WP_040351091_1] | -
PYK: Pyruvate kinase | ADP + H+ + Phosphoenolpyruvate -> ATP + Pyruvate | cytosol | 2.7.1.40 | pyk [WP_009246703_1] | -
LDH_L: L-lactate dehydrogenase | L-Lactate + NAD+ <-> H+ + NADH + Pyruvate | cytosol | 1.1.1.27 | CGC63_RS06825 [WP_004222075_1] | -
PGM: Phosphoglycerate mutase | D-Glycerate 2-phosphate <-> 3-Phospho-D-glycerate | cytosol | 5.4.2.12 | CGC63_RS13520 [WP_003019385_1] or CGC63_RS13340 [WP_003023074_1] or CGC63_RS06335 [WP_004222392_1] or gpmI [WP_009246311_1] | -
PGK: Phosphoglycerate kinase | 3-Phospho-D-glycerate + ATP <-> 3-Phospho-D-glyceroyl phosphate + ADP | cytosol | 2.7.2.3 | CGC63_RS10510 [WP_003019980_1] or CGC63_RS04515 [WP_004223396_1] | -
GAPD: Glyceraldehyde-3-phosphate dehydrogenase | Glyceraldehyde 3-phosphate + NAD+ + Phosphate <-> 3-Phospho-D-glyceroyl phosphate + H+ + NADH | cytosol | 1.2.1.59 | gap [WP_039924906_1] | -
FBA: Fructose-bisphosphate aldolase | D-Fructose 1,6-bisphosphate <-> Dihydroxyacetone phosphate + Glyceraldehyde 3-phosphate | cytosol | 4.1.2.13 | CGC63_RS04490 [WP_004223416_1] or fba [WP_009246385_1] | -
TPI: Triose-phosphate isomerase | Dihydroxyacetone phosphate <-> Glyceraldehyde 3-phosphate | cytosol | 5.3.1.1 | tpiA [WP_003019984_1] or CGC63_RS04515 [WP_004223396_1] | -
FBP: Fructose-bisphosphatase | D-Fructose 1,6-bisphosphate + H2O -> D-Fructose 6-phosphate + Phosphate | cytosol | 3.1.3.11 | CGC63_RS05295 [WP_040351295_1] | -
PFK: Phosphofructokinase | ATP + D-Fructose 6-phosphate -> ADP + D-Fructose 1,6-bisphosphate + H+ | cytosol | 2.7.1.11 | CGC63_RS11965 [WP_003022474_1] or CGC63_RS05010 [WP_004223089_1] or pfkA [WP_022238974_1] | -
PGI: Glucose-6-phosphate isomerase | D-Glucose 6-phosphate <-> D-Fructose 6-phosphate | cytosol | 5.3.1.9 | CGC63_RS01960 [WP_004221447_1] | -
G6PP: Glucose-6-phosphate phosphatase | D-Glucose 6-phosphate + H2O -> D-Glucose + Phosphate | cytosol | 3.1.3.9 | CGC63_RS11065 [WP_009246371_1] | -
HEX1: Hexokinase (D-glucose:ATP) | ATP + D-Glucose -> ADP + D-Glucose 6-phosphate + H+ | cytosol | 2.7.1.2 | CGC63_RS00220 [WP_003021717_1] or CGC63_RS03370 [WP_004220735_1] or WP_040351253.1 | -
GLBRAN2: 1,4-alpha-glucan branching enzyme (glycogen -> bglycogen) | Glycogen -> Branching glycogen | cytosol | 2.4.1.18 | glgB [WP_003020894_1] | -
GLCP2: Glycogen phosphorylase | Branching glycogen + Phosphate -> D-Glucose 1-phosphate | cytosol | 2.4.1.1 | CGC63_RS14870 [WP_003022011_1] or CGC63_RS00860 [WP_004223919_1] | -
GLGC: Glucose-1-phosphate adenylyltransferase | ATP + D-Glucose 1-phosphate + H+ -> ADPglucose + Diphosphate | cytosol | 2.7.7.27 | CGC63_RS14190 [WP_003022323_1] or glgD [WP_003022324_1] or CGC63_RS00545 [WP_040351254_1] | -
GLCS1: Glycogen synthase (ADPGlc) | ADPglucose -> ADP + Glycogen + H+ | cytosol | 2.4.1.21 | CGC63_RS04580 [WP_004223363_1] or glgA [WP_009246321_1] | -
GLCP: Glycogen phosphorylase | Glycogen + Phosphate -> D-Glucose 1-phosphate | cytosol | - | glgB [WP_003020894_1] or CGC63_RS14870 [WP_003022011_1] or CGC63_RS00860 [WP_004223919_1] | -